Path2Models BMID000000142667: Carbon fixation in photosynthetic organisms
Organism: Belliella baltica (strain DSM 15883 / CIP 108006 / LMG 21964 / BA134)
19 reactions and 21 genes.
The model assigns no subsystems; reactions are grouped by the KEGG pathway of their KEGG reaction, so a group may be only a fragment of its pathway. Arrows are two-way because the pipeline did not curate directions.

reaction | equation | compartment | EC | gene rule | PMID
MNXR2184_i: D-fructose-1,6-bisphosphate D-glyceraldehyde-3-phosphate-lyase (glycerone-phosphate-forming) | D-fructofuranose 1,6-bisphosphate(4-) <-> D-glyceraldehyde 3-phosphate + glycerone phosphate | intracellular | 4.1.2.13 | Belba_3261 or Belba_3342 | -
MNXR2549_i: D-glyceraldehyde-3-phosphate:NAD+ oxidoreductase (phosphorylating) | H(+) + NADH(2-) + 3-phosphonato-D-glyceroyl phosphate(4-) <-> D-glyceraldehyde 3-phosphate + NAD(+) + phosphate | intracellular | 1.2.1.12, 1.2.1.13, 1.2.1.59 | Belba_2800 or Belba_3851 | -
MNXR5115_i: D-glyceraldehyde-3-phosphate aldose-ketose-isomerase | glycerone phosphate <-> D-glyceraldehyde 3-phosphate | intracellular | 5.3.1.1 | Belba_1070 | -
MNXR56324_i: Sedoheptulose-7-phosphate:D-glyceraldehyde-3-phosphate glycolaldehyde transferase | sedoheptulose 7-phosphate(2-) + D-glyceraldehyde 3-phosphate <-> D-xylulose 5-phosphate(2-) + D-ribose 5-phosphate | intracellular | 2.2.1.1 | Belba_3038 or Belba_3039 | -
MNXR55894_i: D-ribose-5-phosphate aldose-ketose-isomerase | D-ribulose 5-phosphate(2-) <-> D-ribose 5-phosphate | intracellular | 5.3.1.20, 5.3.1.6 | Belba_1194 | -
MNXR4653_i: D-Ribulose-5-phosphate 3-epimerase | D-xylulose 5-phosphate(2-) <-> D-ribulose 5-phosphate(2-) | intracellular | 5.1.3.1 | Belba_2654 | -
MNXR35646_i: D-Fructose 6-phosphate:D-glyceraldehyde-3-phosphate glycolaldehyde transferase | D-xylulose 5-phosphate(2-) + D-erythrose 4-phosphate(2-) <-> D-glyceraldehyde 3-phosphate + beta-D-fructofuranose 6-phosphate(2-) | intracellular | 2.2.1.1 | Belba_3038 or Belba_3039 | -
MNXR2550_i: D-glyceraldehyde-3-phosphate:NADP+ oxidoreductase (phosphorylating) | H(+) + 3-phosphonato-D-glyceroyl phosphate(4-) + NADPH <-> NADP(+) + D-glyceraldehyde 3-phosphate + phosphate | intracellular | 1.2.1.13, 1.2.1.59 | Belba_2800 or Belba_3851 | -
MNXR3471_i: (S)-Malate:NADP+ oxidoreductase(oxaloacetate-decarboxylating) | CO(2) + pyruvate + NADPH <-> NADP(+) + (S)-malate | intracellular | 1.1.1.38, 1.1.1.39, 1.1.1.40, 4.1.1.3 | Belba_0113 | -
MNXR3464_i: (S)-malate:NAD+ oxidoreductase | H(+) + NADH(2-) + oxaloacetate <-> NAD(+) + (S)-malate | intracellular | 1.1.1.299, 1.1.1.37, 1.1.1.38 | Belba_0394 | -
MNXR3470_i: (S)-malate:NAD+ oxidoreductase (decarboxylating) | NAD(+) + (S)-malate <-> NADH(2-) + CO(2) + pyruvate | intracellular | 1.1.1.38, 1.1.1.39, 1.1.1.40, 4.1.1.3 | Belba_0113 | -
MNXR4383_i: ATP:oxaloacetate carboxy-lyase (transphosphorylating;phosphoenolpyruvate-forming) | CO(2) + ADP + phosphoenolpyruvate <-> ATP + oxaloacetate | intracellular | 4.1.1.49 | Belba_2455 or Belba_3098 | -
MNXR32641_i: L-Aspartate:2-oxoglutarate aminotransferase | oxaloacetate + L-glutamate <-> 2-oxoglutarate + L-aspartate(1-) | intracellular | 2.6.1.1 | Belba_3871 | -
MNXR32635_i: L-Alanine:2-oxoglutarate aminotransferase | pyruvate + L-glutamate <-> 2-oxoglutarate + L-alanine zwitterion | intracellular | 2.6.1.2 | Belba_2303 or Belba_3713 or Belba_3871 | -
MNXR4381_i: phosphate:oxaloacetate carboxy-lyase (adding phosphate;phosphoenolpyruvate-forming) | H(+) + oxaloacetate + phosphate <-> CO(2) + H2O + phosphoenolpyruvate | intracellular | 4.1.1.31 | Belba_3098 or Belba_2455 | -
MNXR3468_i: (S)-malate:NADP+ oxidoreductase | H(+) + oxaloacetate + NADPH <-> NADP(+) + (S)-malate | intracellular | 1.1.1.299, 1.1.1.82 | Belba_0394 | -
MNXR39683_i: D-Fructose-1,6-bisphosphate 1-phosphohydrolase | H2O + D-fructofuranose 1,6-bisphosphate(4-) <-> beta-D-fructofuranose 6-phosphate(2-) + phosphate | intracellular | 3.1.3.11 | Belba_1602 or Belba_2616 or Belba_3340 or Belba_3374 | -
MNXR2186_i: Sedoheptulose 1,7-bisphosphate D-glyceraldehyde-3-phosphate-lyase | D-erythrose 4-phosphate(2-) + glycerone phosphate <-> sedoheptulose 1,7-bisphosphate(4-) | intracellular | 4.1.2.-, 4.1.2.13 | Belba_3261 or Belba_3342 | -
MNXR4189_i: ATP:3-phospho-D-glycerate 1-phosphotransferase | 3-phosphonato-D-glyceroyl phosphate(4-) + ADP <-> 3-phospho-D-glycerate + ATP | intracellular | 2.7.2.3 | Belba_0373 | -

Genes: Belba_3261, Belba_3342, Belba_2800, Belba_3851, Belba_1070, Belba_1602, Belba_2616, Belba_3340, Belba_3374, Belba_0373, Belba_2455, Belba_3098, Belba_0394, Belba_3038, Belba_3039, Belba_1194, Belba_2654, Belba_3871, Belba_0113, Belba_2303, Belba_3713